beta-Alanine Metabolism (SMP0430612)

Organism: [Bacteroides] pectinophilus ATCC 43243
Category: Metabolite Pathway / Metabolic
Propagated by homology from SMP0000915

Summary:
Beta-Alanine metabolism starts as a product of aspartate metabolism. Aspartate is decarboxylated by aspartate 1-decarboxylase, releasing carbon dioxide and beta-alanine. Beta-Alanine is then metabolized through a pantothenate synthease resulting in pantothenic acid. Pantothenic acid then undergoes phosphorylation through an ATP-driven pantothenate kinase, resulting in D-4-phosphopantothenate. Pantothenate, vitamin B5, is a precursor for synthesis of 4'-phosphopantetheine moiety of coenzyme A and acyl carrier protein. Plants and microorganisms can synthesize pantothenate de novo, but animals must obtain it from diet. Enzymes of beta-alanine metabolism are targets for anti-microbial drugs.